# beta-Lactam resistance - Treponema pallidum subsp. pertenue SamoaD
KEGG pathway tpm01501
Organism: Treponema pallidum subsp. pertenue SamoaD (Prokaryotes > Bacteria > Spirochaetota > Treponema)
The steps and any description are KEGG's general ones. This genome's genes are matched to them by orthology.
Class: Human Diseases > Drug resistance: antimicrobial

The beta-lactam antibiotics are the most widely used group of antibiotics, which exert their effect by interfering with the structural crosslinking of peptidoglycans in bacterial cell walls. Over the past decades, a rapid increase in the number of beta-lactam-resistant clinical isolates is observed. Bacterial resistance to beta-lactam antibiotics can be achieved by any of the following strategies: producing inactivating enzymes called beta-lactamases, altering the beta-lactam targets of penicillin-binding proteins (PBPs), reducing transport of beta-lactams into the periplasmic space via changes in porins, and using the mechanisms for exclusion of beta-lactams by way of efflux pumps. Resistance may result from intrinsic properties of organisms, through gene mutations, and through plasmid- and transposon-specified genes.

Interactions and regulation (reference wiring, genes placed by orthology):
beta-Lactam antibiotics inhibits mrcA, pbp1 and pbp2.

Genes:
mrcA (TPESAMD_0705): bifunctional membrane carboxypeptidase/penicillin-binding protein [K05366; EC 2.4.99.28, 3.4.16.4]
pbp1 (TPESAMD_0500): penicillin-binding protein [K05515; EC 3.4.16.4]
pbp2 (TPESAMD_0760): penicillin-binding protein [K03587; EC 3.4.16.4]
